One subsystem of Andres (Talon-Jost/SynCom), a genome-scale metabolic model of an organism or community that the file does not name: 15 reactions and 8 genes.

- Homocysteine + 5-Methyltetrahydrofolate → L-Methionine + Tetrahydrofolate in the cytosol. 5-Methyltetrahydrofolate:L-homocysteine S-methyltransferase (EC 2.1.1.13), encoded by gnl_DSMZ_unitig_0_quiver_consensus_4209355_4212930.
- NAD + Tetrahydrofolate ⇌ H+ + NADH + Dihydrofolate in the cytosol. 5,6,7,8-Tetrahydrofolate:NAD+ oxidoreductase (EC 1.5.1.3, 1.5.1.4), encoded by gnl_DSMZ_unitig_0_quiver_consensus_1209700_1208345.
- NADP + Tetrahydrofolate ⇌ H+ + NADPH + Dihydrofolate in the cytosol. 5,6,7,8-Tetrahydrofolate:NADP+ oxidoreductase (EC 1.5.1.3, 1.5.1.4), encoded by gnl_DSMZ_unitig_0_quiver_consensus_1209700_1208345.
- NAD + Dihydrofolate ⇌ H+ + NADH + Folate in the cytosol. Dihydrofolate:NAD+ oxidoreductase (EC 1.5.1.3, 1.5.1.4), encoded by gnl_DSMZ_unitig_0_quiver_consensus_1209700_1208345.
- H+ + NADPH + Folate → NADP + Dihydrofolate in the cytosol. Dihydrofolate:NADP+ oxidoreductase (EC 1.5.1.3, 1.5.1.4), encoded by gnl_DSMZ_unitig_0_quiver_consensus_1209700_1208345.
- 2 H+ + 2 NADPH + Folate → 2 NADP + Tetrahydrofolate in the cytosol. 5,6,7,8-tetrahydrofolate:NADP+ oxidoreductase (EC 1.5.1.3, 1.5.1.4), encoded by gnl_DSMZ_unitig_0_quiver_consensus_1209700_1208345.
- H2O + Glycine + 5-10-Methylenetetrahydrofolate ⇌ L-Serine + Tetrahydrofolate in the cytosol. 5,10-Methylenetetrahydrofolate:glycine hydroxymethyltransferase (EC 2.1.2.1), encoded by gnl_DSMZ_unitig_0_quiver_consensus_3557862_3559133 or gnl_DSMZ_unitig_0_quiver_consensus_6111511_6112755 or gnl_DSMZ_unitig_0_quiver_consensus_6486741_6485491.
- L-Serine + H4MPT → H2O + Glycine + 5,10-Methylenetetrahydromethanopterin in the cytosol. 5,10-methylenetetrahydromethanopterin:glycine hydroxymethyltransferase (EC 2.1.2.1), encoded by gnl_DSMZ_unitig_0_quiver_consensus_3557862_3559133 or gnl_DSMZ_unitig_0_quiver_consensus_6111511_6112755 or gnl_DSMZ_unitig_0_quiver_consensus_6486741_6485491.
- 5-10-Methylenetetrahydrofolate + dUMP + FMNH2 ⇌ H+ + FMN + Tetrahydrofolate + dTMP in the cytosol. TMDSf (EC 2.1.1.45), encoded by gnl_DSMZ_unitig_0_quiver_consensus_6664843_6663875.
- 2 H+ + 2 NADH + Folate → 2 NAD + Tetrahydrofolate in the cytosol. 5,6,7,8-Tetrahydrofolate:NAD+ oxidoreductase (EC 1.5.1.3, 1.5.1.4), encoded by gnl_DSMZ_unitig_0_quiver_consensus_1209700_1208345.
- NADP + 5-10-Methylenetetrahydrofolate ⇌ NADPH + 5-10-Methenyltetrahydrofolate in the cytosol. 5,10-methylenetetrahydrofolate:NADP+ oxidoreductase (EC 1.5.1.5), encoded by gnl_DSMZ_unitig_0_quiver_consensus_4615439_4616287.
- H2O + 5-10-Methenyltetrahydrofolate ⇌ H+ + 10-Formyltetrahydrofolate in the cytosol. 5,10-Methenyltetrahydrofolate 5-hydrolase(decyclizing) (EC 3.5.4.9), encoded by gnl_DSMZ_unitig_0_quiver_consensus_4615439_4616287.
- 5-10-Methylenetetrahydrofolate + dUMP → Dihydrofolate + dTMP in the cytosol. 5,10-Methylenetetrahydrofolate:dUMP C-methyltransferase (EC 2.1.1.45), encoded by gnl_DSMZ_unitig_0_quiver_consensus_6664843_6663875.
- ATP + 5-Formyltetrahydrofolate → Phosphate + ADP + 5-10-Methenyltetrahydrofolate in the cytosol. 5-Formyltetrahydrofolate cyclo-ligase (ADP-forming) (EC 6.3.3.2), no gene assigned.
- 5-Methyltetrahydropteroyltri-L-glutamate + Selenohomocysteine ⇌ Tetrahydropteroyltri-L-glutamate + Selenomethionine in the cytosol. 5-methyltetrahydropteroyltri-L-glutamate:L-selenohomocysteine Se-methyltransferase (EC 2.1.1.14), encoded by gnl_DSMZ_unitig_0_quiver_consensus_2408137_2410416 or gnl_DSMZ_unitig_0_quiver_consensus_4209355_4212930.

Genes: gnl_DSMZ_unitig_0_quiver_consensus_1209700_1208345, gnl_DSMZ_unitig_0_quiver_consensus_3557862_3559133, gnl_DSMZ_unitig_0_quiver_consensus_6111511_6112755, gnl_DSMZ_unitig_0_quiver_consensus_6486741_6485491, gnl_DSMZ_unitig_0_quiver_consensus_4209355_4212930, gnl_DSMZ_unitig_0_quiver_consensus_4615439_4616287, gnl_DSMZ_unitig_0_quiver_consensus_6664843_6663875, gnl_DSMZ_unitig_0_quiver_consensus_2408137_2410416

Subsystem: N10-formyl-tetrahydrofolate biosynthesis